Path2Models BMID000000142216: Glycolysis / Gluconeogenesis
Organism: Streptomyces davawensis JCM 4913
42 reactions and 68 genes.
The model assigns no subsystems; reactions are grouped by the KEGG pathway of their KEGG reaction, so a group may be only a fragment of its pathway. Arrows are two-way because the pipeline did not curate directions.

- D-fructofuranose 1,6-bisphosphate(4-) ⇌ D-glyceraldehyde 3-phosphate + glycerone phosphate in the intracellular. D-fructose-1,6-bisphosphate D-glyceraldehyde-3-phosphate-lyase (glycerone-phosphate-forming) (EC 4.1.2.13), encoded by BN159_4214 or BN159_7889.
- H(+) + NADH(2-) + 3-phosphonato-D-glyceroyl phosphate(4-) ⇌ D-glyceraldehyde 3-phosphate + NAD(+) + phosphate in the intracellular. D-glyceraldehyde-3-phosphate:NAD+ oxidoreductase (phosphorylating) (EC 1.2.1.12, 1.2.1.13, 1.2.1.59), encoded by BN159_0763 or BN159_6535.
- glycerone phosphate ⇌ D-glyceraldehyde 3-phosphate in the intracellular. D-glyceraldehyde-3-phosphate aldose-ketose-isomerase (EC 5.3.1.1), encoded by BN159_6537.
- H(+) + 3-phosphonato-D-glyceroyl phosphate(4-) + NADPH ⇌ NADP(+) + D-glyceraldehyde 3-phosphate + phosphate in the intracellular. D-glyceraldehyde-3-phosphate:NADP+ oxidoreductase (phosphorylating) (EC 1.2.1.13, 1.2.1.59), encoded by BN159_0763 or BN159_6535.
- H(+) + NADPH + acetaldehyde ⇌ ethanol + NADP(+) in the intracellular. Ethanol:NADP+ oxidoreductase (EC 1.1.1.1, 1.1.1.184, 1.1.1.191, 1.1.1.2, 1.1.1.21, 1.1.1.215, 1.1.1.263, 1.1.1.265, 1.1.1.283, 1.1.1.71, 1.1.1.72, 1.1.1.79, 1.1.1.91), encoded by BN159_4980 or BN159_6094 or BN159_8127 or BN159_8266.
- H(+) + NADH(2-) + acetaldehyde ⇌ ethanol + NAD(+) in the intracellular. ethanol:NAD+ oxidoreductase (EC 1.1.1.1, 1.1.1.6, 1.1.1.71, 1.1.1.78), encoded by BN159_4980 or BN159_6094 or BN159_8127 or BN159_8266.
- 2 H(+) + 2 ferrocytochrome c + acetaldehyde ⇌ 2 ferricytochrome c + ethanol in the intracellular. ethanol:cytochrome c oxidoreductase (EC 1.1.2.8), encoded by BN159_4980 or BN159_6094 or BN159_8127 or BN159_8266.
- 2 H(+) + 2 a reduced cytochrome cL + acetaldehyde ⇌ ethanol + 2 Cytochrome cL in the intracellular. ethanol:cytochrome c oxidoreductase (EC 1.1.2.7), encoded by BN159_4980 or BN159_6094 or BN159_8127 or BN159_8266.
- H(+) + NADH(2-) + Enzyme N6-(lipoyl)lysine ⇌ dihydrolipoylprotein + NAD(+) in the intracellular. enzyme N6-(dihydrolipoyl)lysine:NAD+ oxidoreductase (EC 1.8.1.4), encoded by BN159_1004 or BN159_1189 or BN159_3479 or BN159_6251 or BN159_2473 or BN159_3096 or BN159_3778 or BN159_3779 or BN159_6250 or BN159_4391 or BN159_4392 or BN159_4393 or BN159_4406 or BN159_4407 or BN159_4408 or BN159_5979 or BN159_6245.
- dihydrolipoylprotein + acetyl-CoA(4-) ⇌ CoA + [Dihydrolipoyllysine-residue acetyltransferase] S-acetyldihydrolipoyllysine in the intracellular. acetyl-CoA:enzyme N6-(dihydrolipoyl)lysine S-acetyltransferase (EC 2.3.1.12), encoded by BN159_4391 or BN159_4406 or BN159_1004 or BN159_1189 or BN159_3479 or BN159_4392 or BN159_4393 or BN159_4407 or BN159_4408 or BN159_5979 or BN159_6245 or BN159_6251.
- H(+) + [Dihydrolipoyllysine-residue acetyltransferase] S-acetyldihydrolipoyllysine + Thiamine diphosphate ⇌ 2-Hydroxyethyl-ThPP + Enzyme N6-(lipoyl)lysine in the intracellular. R03270 (EC 1.2.4.1), encoded by BN159_4392 or BN159_4393 or BN159_4407 or BN159_4408 or BN159_5979 or BN159_6245 or BN159_1004 or BN159_1189 or BN159_3479 or BN159_4391 or BN159_4406 or BN159_6251.
- H(+) + H(+) + pyruvate + Thiamine diphosphate ⇌ CO(2) + 2-Hydroxyethyl-ThPP in the intracellular. pyruvate:thiamin diphosphate acetaldehydetransferase (decarboxylating) (EC 1.2.4.1, 2.2.1.6, 4.1.1.1), encoded by BN159_4392 or BN159_4393 or BN159_4407 or BN159_4408 or BN159_5979 or BN159_6245 or BN159_1846 or BN159_2890 or BN159_2891 or BN159_5510 or BN159_1004 or BN159_1189 or BN159_3479 or BN159_4391 or BN159_4406 or BN159_6251.
- H(+) + oxaloacetate + GTP ⇌ CO(2) + GDP(2-) + phosphoenolpyruvate in the intracellular. GTP:oxaloacetate carboxy-lyase (adding GTP;phosphoenolpyruvate-forming) (EC 4.1.1.32), encoded by BN159_3419 or BN159_5146.
- H(+) + CO(2) + phosphoenolpyruvate + IDP ⇌ ITP(3-) + oxaloacetate in the intracellular. ITP:oxaloacetate carboxy-lyase (adding ITP; phosphoenolpyruvate-forming) (EC 4.1.1.32, 4.1.1.49), encoded by BN159_3419 or BN159_5146.
- CO(2) + ADP + phosphoenolpyruvate ⇌ ATP + oxaloacetate in the intracellular. ATP:oxaloacetate carboxy-lyase (transphosphorylating;phosphoenolpyruvate-forming) (EC 4.1.1.49), encoded by BN159_3419 or BN159_5146.
- H(+) + CO(2) + reduced ferredoxin + acetyl-CoA(4-) ⇌ CoA + oxidized ferredoxin + pyruvate in the intracellular. pyruvate:ferredoxin 2-oxidoreductase (CoA-acetylating) (EC 1.2.7.-, 1.2.7.1), encoded by BN159_1004 or BN159_1189 or BN159_3479 or BN159_4391 or BN159_4392 or BN159_4393 or BN159_4406 or BN159_4407 or BN159_4408 or BN159_5075 or BN159_5979 or BN159_6245 or BN159_6251.
- pyruvate + ATP ⇌ H(+) + ADP + phosphoenolpyruvate in the intracellular. ATP:pyruvate 2-O-phosphotransferase (EC 2.7.1.40), encoded by BN159_2987 or BN159_6452 or BN159_5680 or BN159_6496.
- H2O + phosphoenolpyruvate ⇌ 2-phospho-D-glycerate in the intracellular. 2-phospho-D-glycerate hydro-lyase (phosphoenolpyruvate-forming) (EC 4.2.1.11), encoded by BN159_0575 or BN159_5186.
- 3-phospho-D-glycerate ⇌ 2-phospho-D-glycerate in the intracellular. 2-Phospho-D-glycerate 2,3-phosphomutase (EC 5.4.2.1, 5.4.2.4), encoded by BN159_1812 or BN159_1921 or BN159_2082 or BN159_4837 or BN159_5460 or BN159_5656 or BN159_5717 or BN159_6099.
- H(+) + D-fructofuranose 1,6-bisphosphate(4-) + ADP ⇌ ATP + beta-D-fructofuranose 6-phosphate(2-) in the intracellular. ATP:D-fructose-6-phosphate 1-phosphotransferase (EC 2.7.1.11), encoded by BN159_2984 or BN159_6317 or BN159_7371 or BN159_3347.
- H2O + D-fructofuranose 1,6-bisphosphate(4-) ⇌ beta-D-fructofuranose 6-phosphate(2-) + phosphate in the intracellular. D-Fructose-1,6-bisphosphate 1-phosphohydrolase (EC 3.1.3.11), encoded by BN159_3347 or BN159_2984 or BN159_6317 or BN159_7371.
- beta-D-fructofuranose 6-phosphate(2-) ⇌ alpha-D-glucose 6-phosphate(2-) in the intracellular. alpha-D-Glucose 6-phosphate ketol-isomerase (EC 5.3.1.9), encoded by BN159_1810 or BN159_6541.
- 2 H(+) + alpha-D-glucose 6-phosphate(2-) + Protein histidine ⇌ D-glucopyranose + Protein N(pi)-phospho-L-histidine in the intracellular. Protein-N(pai)-phosphohistidine:sugar N(pai)-phosphotransferase (EC 2.7.1.69), encoded by BN159_7204.
- 2 H(+) + arbutin 6-phosphate + Protein histidine ⇌ hydroquinone O-beta-D-glucopyranoside + Protein N(pi)-phospho-L-histidine in the intracellular. Protein-N(pai)-phosphohistidine:sugar N(pai)-phosphotransferase (EC 2.7.1.69), encoded by BN159_7204.
- 2 H(+) + salicin-6-phosphate + Protein histidine ⇌ salicin + Protein N(pi)-phospho-L-histidine in the intracellular. Protein-N(pai)-phosphohistidine:sugar N(pai)-phosphotransferase (EC 2.7.1.69), encoded by BN159_7204.
- alpha-D-glucose 6-phosphate(2-) ⇌ alpha-D-glucose 1-phosphate(2-) in the intracellular. alpha-D-Glucose 1-phosphate 1,6-phosphomutase (EC 5.4.2.10, 5.4.2.2, 5.4.2.5, 5.4.2.6, 5.4.2.8), encoded by BN159_1225.
- alpha-D-glucose 6-phosphate(2-) ⇌ beta-D-glucose 6-phosphate(2-) in the intracellular. alpha-D-Glucose 6-phosphate ketol-isomerase (EC 5.1.3.15, 5.3.1.9), encoded by BN159_1810 or BN159_6541.
- beta-D-fructofuranose 6-phosphate(2-) ⇌ beta-D-glucose 6-phosphate(2-) in the intracellular. D-glucose-6-phosphate aldose-ketose-isomerase (EC 5.3.1.9), encoded by BN159_1810 or BN159_6541.
- H(+) + beta-D-glucose 6-phosphate(2-) + ADP ⇌ beta-D-glucose + ATP in the intracellular. ATP:beta-D-glucose 6-phosphotransferase (EC 2.7.1.1, 2.7.1.2), encoded by BN159_2040 or BN159_4879 or BN159_6308 or BN159_7842 or BN159_3341.
- beta-D-glucose ⇌ alpha-D-glucose in the intracellular. D-glucose 1-epimerase (EC 5.1.3.3), encoded by BN159_5942 or BN159_5961.
- H(+) + alpha-D-glucose 6-phosphate(2-) + ADP ⇌ ATP + alpha-D-glucose in the intracellular. ATP:alpha-D-glucose 6-phosphotransferase (EC 2.7.1.1, 2.7.1.2), encoded by BN159_2040 or BN159_4879 or BN159_6308 or BN159_7842 or BN159_3341.
- an oligophosphate + alpha-D-glucose ⇌ an oligophosphate + alpha-D-glucose 6-phosphate(2-) in the intracellular. Polyphosphate:D-glucose 6-phosphotransferase (EC 2.7.1.63), encoded by BN159_3341 or BN159_2040 or BN159_4879 or BN159_6308 or BN159_7842.
- beta-D-glucose + an oligophosphate ⇌ an oligophosphate + beta-D-glucose 6-phosphate(2-) in the intracellular. Polyphosphate:D-glucose 6-phosphotransferase (EC 2.7.1.63), encoded by BN159_3341 or BN159_2040 or BN159_4879 or BN159_6308 or BN159_7842.
- H2O + arbutin 6-phosphate ⇌ hydroquinone + beta-D-glucose 6-phosphate(2-) in the intracellular. Arbutin 6-phosphate glucohydrolase (EC 3.2.1.86), encoded by BN159_1777 or BN159_5618.
- H2O + salicin-6-phosphate ⇌ salicyl alcohol + beta-D-glucose 6-phosphate(2-) in the intracellular. Salicin 6-phosphate glucohydrolase (EC 3.2.1.86), encoded by BN159_1777 or BN159_5618.
- H(+) + AMP + beta-D-glucose 6-phosphate(2-) ⇌ beta-D-glucose + ADP in the intracellular. ADP:D-glucose 6-phosphotransferase (EC 2.7.1.147), encoded by BN159_2040 or BN159_3341 or BN159_4879 or BN159_6308 or BN159_7842.
- H2O + alpha-D-glucose 6-phosphate(2-) ⇌ phosphate + alpha-D-glucose in the intracellular. alpha-D-Glucose 6-phosphate phosphohydrolase (EC 3.1.3.9), encoded by BN159_2040 or BN159_3341 or BN159_4879 or BN159_6308 or BN159_7842.
- H(+) + AMP + alpha-D-glucose 6-phosphate(2-) ⇌ ADP + alpha-D-glucose in the intracellular. ADP:D-glucose 6-phosphotransferase (EC 2.7.1.147), encoded by BN159_2040 or BN159_3341 or BN159_4879 or BN159_6308 or BN159_7842.
- H(+) + AMP + D-fructofuranose 1,6-bisphosphate(4-) ⇌ ADP + beta-D-fructofuranose 6-phosphate(2-) in the intracellular. ADP:D-fructose-6-phosphate 1-phosphotransferase (EC 2.7.1.146), encoded by BN159_2984 or BN159_3347 or BN159_6317 or BN159_7371.
- 3-phosphonato-D-glyceroyl phosphate(4-) + ADP ⇌ 3-phospho-D-glycerate + ATP in the intracellular. ATP:3-phospho-D-glycerate 1-phosphotransferase (EC 2.7.2.3), encoded by BN159_6536.
- diphosphate(3-) + AMP + acetyl-CoA(4-) ⇌ CoA + acetate + ATP in the intracellular. Acetate:CoA ligase (AMP-forming) (EC 6.2.1.1), encoded by BN159_1371 or BN159_2117 or BN159_4133.
- CoA + acetate + ATP ⇌ acetyl-CoA(4-) + ADP + phosphate in the intracellular. Acetate:CoA ligase (ADP-forming) (EC 6.2.1.13), encoded by BN159_1371 or BN159_2117 or BN159_4133.